AGORA 1.03 Bacillus infantis NRRL B-14911: Glycolysis/gluconeogenesis
Organism: Bacillus infantis NRRL B-14911
35 reactions and 47 genes.

reaction | equation | compartment | EC | gene rule | PMID
6PHBG: 6-phospho-beta-glucosidase | Water + Salicin 6-phosphate => 2-(Hydroxymethyl)phenol + D-Glucose 6-phosphate | cytosol | 3.2.1.86 | g.210869.CDS.2092 or g.210869.CDS.2780 or g.210869.CDS.1701 | -
G6PI: alpha-D-Glucose 6-phosphate ketol-isomerase | D-Glucose 6-phosphate <=> beta-D-glucose 6-phosphate | cytosol | 5.1.3.15, 5.3.1.9 | g.210869.CDS.4863 | -
G6PI3: beta-D-Glucose 6-phosphate ketol-isomerase | beta-D-glucose 6-phosphate <=> D-Fructose 6-phosphate | cytosol | 5.3.1.9 | g.210869.CDS.4863 | -
PFK: Phosphofructokinase | ATP + D-Fructose 6-phosphate => ADP + D-Fructose 1,6-bisphosphate + proton | cytosol | 2.7.1.11 | g.210869.CDS.4878 or (g.210869.CDS.760 or g.210869.CDS.672) | -
FBA: Fructose-Bisphosphate Aldolase | D-Fructose 1,6-bisphosphate <=> Dihydroxyacetone phosphate + Glyceraldehyde 3-phosphate | cytosol | 4.1.2.13 | g.210869.CDS.4451 | -
TPI: Triose-Phosphate Isomerase | Dihydroxyacetone phosphate <=> Glyceraldehyde 3-phosphate | cytosol | 5.3.1.1 | g.210869.CDS.4446 | -
GAPD: Glyceraldehyde-3-Phosphate Dehydrogenase | Glyceraldehyde 3-phosphate + Nicotinamide adenine dinucleotide + hydrogenphosphate <=> 3-Phospho-D-glyceroyl phosphate + proton + Nicotinamide adenine dinucleotide - reduced | cytosol | 1.2.1.12, 1.2.1.59 | g.210869.CDS.4080 | -
ACYP: Acylphosphatase | 3-Phospho-D-glyceroyl phosphate + Water => 3-Phospho-D-glycerate + proton + hydrogenphosphate | cytosol | 3.6.1.7 | g.210869.CDS.229 | -
PGK: Phosphoglycerate Kinase | 3-Phospho-D-glycerate + ATP <=> 3-Phospho-D-glyceroyl phosphate + ADP | cytosol | 2.7.2.3 | g.210869.CDS.3921 or g.210869.CDS.3114 | -
DPGM: Diphosphoglyceromutase | 3-Phospho-D-glyceroyl phosphate <=> 2,3-bisphosphonato-D-glycerate(5-) + proton | cytosol | 5.4.2.4 | g.210869.CDS.1819 | -
GAPD_NADP: D-Glyceraldehyde-3-phosphate:NADP+ oxidoreductase(phosphorylating) | Glyceraldehyde 3-phosphate + Nicotinamide adenine dinucleotide phosphate + hydrogenphosphate <=> 3-Phospho-D-glyceroyl phosphate + proton + Nicotinamide adenine dinucleotide phosphate - reduced | cytosol | - | g.210869.CDS.4272 | -
PGM: Phosphoglycerate Mutase | D-Glycerate 2-phosphate <=> 3-Phospho-D-glycerate | cytosol | 5.4.2.1, 5.4.2.11, 5.4.2.12 | g.210869.CDS.2697 or g.210869.CDS.4558 | -
FBP: Fructose-Bisphosphatase | D-Fructose 1,6-bisphosphate + Water => D-Fructose 6-phosphate + hydrogenphosphate | cytosol | 3.1.3.11 | g.210869.CDS.4579 or (g.210869.CDS.3273 or g.210869.CDS.3903) | -
PGI: Glucose-6-Phosphate Isomerase | D-Glucose 6-phosphate <=> D-Fructose 6-phosphate | cytosol | 5.3.1.9 | g.210869.CDS.4863 | -
PGMT: Phosphoglucomutase | D-Glucose 1-phosphate <=> D-Glucose 6-phosphate | cytosol | 5.4.2.2, 5.4.2.5, 5.4.2.8 | - | -
6PHBG2: Salicin 6 phosphate glucohydrolase | Water + Salicin 6-phosphate => 2-(Hydroxymethyl)phenol + beta-D-glucose 6-phosphate | cytosol | - | (g.210869.CDS.2092 or g.210869.CDS.1701 or g.210869.CDS.2780) or (g.210869.CDS.1701 or g.210869.CDS.2780 or g.210869.CDS.2092) | -
AB6PGH: Arbutin 6-phosphate glucohydrolase | Arbutin 6-phosphate + Water => D-Glucose 6-phosphate + Hydroquinone | cytosol | 3.2.1.86 | g.210869.CDS.2092 or g.210869.CDS.2780 or g.210869.CDS.1701 | -
AB6PGH2: Arbutin 6-phosphate glucohydrolase | Arbutin 6-phosphate + Water => beta-D-glucose 6-phosphate + Hydroquinone | cytosol | - | (g.210869.CDS.2092 or g.210869.CDS.2780 or g.210869.CDS.1701) or (g.210869.CDS.2092 or g.210869.CDS.2780 or g.210869.CDS.1701) | -
ALCD2x: alcohol dehydrogenase (ethanol) | ethanol + Nicotinamide adenine dinucleotide <=> acetaldehyde + proton + Nicotinamide adenine dinucleotide - reduced | cytosol | 1.1.1.1, 1.1.1.71 | (g.210869.CDS.4540 or g.210869.CDS.1892) or (g.210869.CDS.1892 or g.210869.CDS.4540) | -
ALDD2x: Aldehyde Dehydrogenase (Acetaldehyde, NAD) | acetaldehyde + Water + Nicotinamide adenine dinucleotide => acetate + 2 proton + Nicotinamide adenine dinucleotide - reduced | cytosol | 1.2.1.3, 1.2.1.5 | g.210869.CDS.3707 or g.210869.CDS.4079 or g.210869.CDS.2959 or g.210869.CDS.170 or g.210869.CDS.2829 or g.210869.CDS.158 or g.210869.CDS.218 or g.210869.CDS.2698 | -
ACS: Acetyl Coenzyme A Synthetase | acetate + ATP + Coenzyme A => Acetyl-CoA + AMP + Diphosphate | cytosol | 6.2.1.1 | g.210869.CDS.4233 | -
PDHbr: pyruvate dehydrogenase (dihydrolipoamide) reversible | S-Acetyldihydrolipoamide + Coenzyme A <=> Acetyl-CoA + dihydrolipoamide | cytosol | 2.3.1.12, 2.3.1.168 | g.210869.CDS.1737 | -
PDHc: pyruvate dehydrogenase (dihydrolipoamide dehydrogenase) | dihydrolipoamide + Nicotinamide adenine dinucleotide => proton + lipoamide + Nicotinamide adenine dinucleotide - reduced | cytosol | - | g.210869.CDS.3250 or (g.210869.CDS.2380 or g.210869.CDS.1879) | -
PDHa: pyruvate dehydrogenase (lipoamide) | proton + lipoamide + pyruvate => S-Acetyldihydrolipoamide + carbon dioxide | cytosol | 1.2.4.1 | - | -
BGLA1: 6-phospho-beta-glucosidase | 6-Phospho-beta-D-glucosyl-(1,4)-D-glucose + Water => D-Glucose 6-phosphate + D-glucose | cytosol | - | (g.210869.CDS.2092 or g.210869.CDS.1701 or g.210869.CDS.2780) or (g.210869.CDS.2780 or g.210869.CDS.1701 or g.210869.CDS.2092) | -
GALM1r: aldose 1-epimerase (glucose), reversible | beta D-glucose <=> D-glucose | cytosol | - | g.210869.CDS.293 | -
HEX1: Hexokinase (D-Glucose:ATP) | ATP + D-glucose => ADP + D-Glucose 6-phosphate + proton | cytosol | 2.7.1.1, 2.7.1.2 | g.210869.CDS.3662 or g.210869.CDS.4221 | -
ENO: Enolase | D-Glycerate 2-phosphate <=> Water + Phosphoenolpyruvate | cytosol | 4.2.1.11 | g.210869.CDS.4876 or g.210869.CDS.4338 | -
PYK: Pyruvate Kinase | ADP + proton + Phosphoenolpyruvate => ATP + pyruvate | cytosol | 2.7.1.40 | g.210869.CDS.4409 | -
LDH_L: L-Lactate Dehydrogenase | (S)-lactate + Nicotinamide adenine dinucleotide <=> proton + Nicotinamide adenine dinucleotide - reduced + pyruvate | cytosol | 1.1.1.27 | g.210869.CDS.785 or g.210869.CDS.785 | -
FRUK: fructose-1-phosphate kinase | ATP + D-Fructose 1-phosphate => ADP + D-Fructose 1,6-bisphosphate + proton | cytosol | 2.7.1.56 | (g.210869.CDS.3241 and unknown gene) or g.210869.CDS.768 | -
GLGC: glucose-1-phosphate adenylyltransferase | ATP + D-Glucose 1-phosphate + proton => ADP alpha-D-glucoside(2-) + Diphosphate | cytosol | 2.7.7.27 | g.210869.CDS.4136 and g.210869.CDS.4731 | -
HEXb: ATPD-glucose 6-phosphotransferase | ATP + beta D-glucose => ADP + beta-D-glucose 6-phosphate + proton | cytosol | - | g.210869.CDS.4221 or g.210869.CDS.3662 | -
PEPCK: Phosphoenolpyruvate Carboxykinase (GTP) | GTP + Oxaloacetate => carbon dioxide + GDP + Phosphoenolpyruvate | cytosol | - | g.210869.CDS.1310 | -
PFK_2: Phosphofructokinase | ATP + D-Tagatose 6-phosphate => ADP + proton + D-Tagatose 1,6-biphosphate | cytosol | 2.7.1.11, 2.7.1.144, 2.7.1.56 | (unknown gene and g.210869.CDS.3241) or g.210869.CDS.4878 or (g.210869.CDS.672 or g.210869.CDS.760) or g.210869.CDS.768 | -